Path2Models BMID000000141899: Riboflavin metabolism
Organism: Clostridium sp. (strain SY8519)
10 reactions and 11 genes.
The model assigns no subsystems; reactions are grouped by the KEGG pathway of their KEGG reaction, so a group may be only a fragment of its pathway. Arrows are two-way because the pipeline did not curate directions.

- H(+) + ATP + flavin mononucleotide <-> diphosphate(3-) + FAD in the intracellular. ATP:FMN adenylyltransferase (EC 2.7.7.2), encoded by CXIVA_23330 or MetaCyc_GHDR_2001_MONOMER or MetaCyc_GHDR_2384_MONOMER. KEGG R00161.
- 3 H2O + GTP <-> 2 H(+) + diphosphate(3-) + formate + 2,5-diamino-4-hydroxy-6-(5-phosphonatoribosylamino)pyrimidine(3-) in the intracellular. GTP 7,8-8,9-dihydrolase (diphosphate-forming) (EC 3.5.4.25), encoded by CXIVA_14060 or MetaCyc_GHDR_1446_MONOMER. KEGG R00425.
- H(+) + H2O + 2,5-diamino-4-hydroxy-6-(5-phosphonatoribosylamino)pyrimidine(3-) <-> NH4(+) + 5-amino-6-(5-phospho-D-ribosylamino)uracil in the intracellular. 2,5-Diamino-6-hydroxy-4-(5-phosphoribosylamino)-pyrimidine 2-aminohydrolase (EC 3.5.4.26), encoded by CXIVA_14040 or MetaCyc_GHDR_1444_MONOMER. KEGG R03459.
- H(+) + 5-amino-6-(5-phospho-D-ribosylamino)uracil + NADPH <-> 5-amino-6-(5-phospho-D-ribitylamino)uracil + NADP(+) in the intracellular. 5-amino-6-(5-phosphoribitylamino)uracil:NADP+ 1'-oxidoreductase (EC 1.1.1.193), encoded by CXIVA_14040 or MetaCyc_GHDR_1444_MONOMER. KEGG R03458.
- 5-amino-6-(D-ribitylamino)uracil + phosphate <-> 5-amino-6-(5-phospho-D-ribitylamino)uracil + H2O in the intracellular. R07280 (EC 3.1.3.-), no gene assigned. KEGG R07280.
- H(+) + 1-deoxy-L-glycero-tetrulose 4-phosphate + formate <-> D-ribulose 5-phosphate(2-) in the intracellular. D-ribulose 5-phosphate formate-lyase (L-3,4-dihydroxybutan-2-one 4-phosphate-forming) (EC 4.1.99.12), encoded by CXIVA_14060 or MetaCyc_GHDR_1446_MONOMER. KEGG R07281.
- H(+) + flavin mononucleotide + ADP <-> riboflavin + ATP in the intracellular. ATP:riboflavin 5'-phosphotransferase (EC 2.7.1.26), encoded by CXIVA_23330 or MetaCyc_GHDR_2384_MONOMER. KEGG R00549.
- H(+) + riboflavin + 5-amino-6-(D-ribitylamino)uracil <-> H(+) + 2 6,7-dimethyl-8-(1-D-ribityl)lumazine in the intracellular. 6,7-Dimethyl-8-(1-D-ribityl)lumazine:6,7-dimethyl-8-(1-D-ribityl)lumazine 2,3-butanediyltransferase (EC 2.5.1.9), encoded by CXIVA_14050 or MetaCyc_GHDR_1445_MONOMER. KEGG R00066.
- H(+) + 6,7-dimethyl-8-(1-D-ribityl)lumazine + 2 H2O + phosphate <-> H(+) + 1-deoxy-L-glycero-tetrulose 4-phosphate + 5-amino-6-(D-ribitylamino)uracil in the intracellular. 5-amino-6-(D-ribitylamino)uracil butanedionetransferase (EC 2.5.1.78, 2.5.1.9), encoded by CXIVA_14070 or MetaCyc_GHDR_1447_MONOMER. KEGG R04457.
- H(+) + CDP + flavin mononucleotide <-> riboflavin + CTP(3-) in the intracellular. CTP:riboflavin 5'-phosphotransferase (EC 2.7.1.161), encoded by CXIVA_23330. KEGG R08574.

Genes: CXIVA_14060, MetaCyc_GHDR_1446_MONOMER, CXIVA_23330, MetaCyc_GHDR_2001_MONOMER, MetaCyc_GHDR_2384_MONOMER, CXIVA_14040, MetaCyc_GHDR_1444_MONOMER, CXIVA_14070, MetaCyc_GHDR_1447_MONOMER, CXIVA_14050, MetaCyc_GHDR_1445_MONOMER